modelKMX_COL (edkerk/pcSecYeastSpecies): Transport (part 100 of 111)
Organism: an organism or community that the file does not name
21465 reactions and 269 genes.
The model file names no subsystems; reactions are grouped by the subsystem or pathway that their identifiers have in BiGG, VMH, KEGG or MetaCyc, so a group may be only a fragment of its pathway.

18499. symport: beta-D-glucose, H+ [e]<=>[c] (r_1324_20_rvs)
   H+ [cytoplasm] + beta-D-glucose [cytoplasm] => H+ [extracellular] + beta-D-glucose [extracellular]
   Genes: KLMA_50364

18500. symport: beta-D-glucose, H+ [e]<=>[c] (r_1324_21_fwd)
   H+ [extracellular] + beta-D-glucose [extracellular] => H+ [cytoplasm] + beta-D-glucose [cytoplasm]
   Genes: KLMA_60507

18501. symport: beta-D-glucose, H+ [e]<=>[c] (r_1324_21_rvs)
   H+ [cytoplasm] + beta-D-glucose [cytoplasm] => H+ [extracellular] + beta-D-glucose [extracellular]
   Genes: KLMA_60507

18502. symport: beta-D-glucose, H+ [e]<=>[c] (r_1324_22_fwd)
   H+ [extracellular] + beta-D-glucose [extracellular] => H+ [cytoplasm] + beta-D-glucose [cytoplasm]
   Genes: KLMA_30607

18503. symport: beta-D-glucose, H+ [e]<=>[c] (r_1324_22_rvs)
   H+ [cytoplasm] + beta-D-glucose [cytoplasm] => H+ [extracellular] + beta-D-glucose [extracellular]
   Genes: KLMA_30607

18504. symport: beta-D-glucose, H+ [e]<=>[c] (r_1324_23_fwd)
   H+ [extracellular] + beta-D-glucose [extracellular] => H+ [cytoplasm] + beta-D-glucose [cytoplasm]
   Genes: KLMA_60180

18505. symport: beta-D-glucose, H+ [e]<=>[c] (r_1324_23_rvs)
   H+ [cytoplasm] + beta-D-glucose [cytoplasm] => H+ [extracellular] + beta-D-glucose [extracellular]
   Genes: KLMA_60180

18506. symport: beta-D-glucose, H+ [e]<=>[c] (r_1324_24_fwd)
   H+ [extracellular] + beta-D-glucose [extracellular] => H+ [cytoplasm] + beta-D-glucose [cytoplasm]
   Genes: KLMA_70145

18507. symport: beta-D-glucose, H+ [e]<=>[c] (r_1324_24_rvs)
   H+ [cytoplasm] + beta-D-glucose [cytoplasm] => H+ [extracellular] + beta-D-glucose [extracellular]
   Genes: KLMA_70145

18508. symport: beta-D-glucose, H+ [e]<=>[c] (r_1324_25_fwd)
   H+ [extracellular] + beta-D-glucose [extracellular] => H+ [cytoplasm] + beta-D-glucose [cytoplasm]
   Genes: KLMA_80101

18509. symport: beta-D-glucose, H+ [e]<=>[c] (r_1324_25_rvs)
   H+ [cytoplasm] + beta-D-glucose [cytoplasm] => H+ [extracellular] + beta-D-glucose [extracellular]
   Genes: KLMA_80101

18510. symport: beta-D-glucose, H+ [e]<=>[c] (r_1324_2_fwd)
   H+ [extracellular] + beta-D-glucose [extracellular] => H+ [cytoplasm] + beta-D-glucose [cytoplasm]
   Genes: KLMA_10546

18511. symport: beta-D-glucose, H+ [e]<=>[c] (r_1324_2_rvs)
   H+ [cytoplasm] + beta-D-glucose [cytoplasm] => H+ [extracellular] + beta-D-glucose [extracellular]
   Genes: KLMA_10546

18512. symport: beta-D-glucose, H+ [e]<=>[c] (r_1324_3_fwd)
   H+ [extracellular] + beta-D-glucose [extracellular] => H+ [cytoplasm] + beta-D-glucose [cytoplasm]
   Genes: KLMA_10547

18513. symport: beta-D-glucose, H+ [e]<=>[c] (r_1324_3_rvs)
   H+ [cytoplasm] + beta-D-glucose [cytoplasm] => H+ [extracellular] + beta-D-glucose [extracellular]
   Genes: KLMA_10547

18514. symport: beta-D-glucose, H+ [e]<=>[c] (r_1324_4_fwd)
   H+ [extracellular] + beta-D-glucose [extracellular] => H+ [cytoplasm] + beta-D-glucose [cytoplasm]
   Genes: KLMA_50032

18515. symport: beta-D-glucose, H+ [e]<=>[c] (r_1324_4_rvs)
   H+ [cytoplasm] + beta-D-glucose [cytoplasm] => H+ [extracellular] + beta-D-glucose [extracellular]
   Genes: KLMA_50032

18516. symport: beta-D-glucose, H+ [e]<=>[c] (r_1324_5_fwd)
   H+ [extracellular] + beta-D-glucose [extracellular] => H+ [cytoplasm] + beta-D-glucose [cytoplasm]
   Genes: KLMA_80389

18517. symport: beta-D-glucose, H+ [e]<=>[c] (r_1324_5_rvs)
   H+ [cytoplasm] + beta-D-glucose [cytoplasm] => H+ [extracellular] + beta-D-glucose [extracellular]
   Genes: KLMA_80389

18518. symport: beta-D-glucose, H+ [e]<=>[c] (r_1324_6_fwd)
   H+ [extracellular] + beta-D-glucose [extracellular] => H+ [cytoplasm] + beta-D-glucose [cytoplasm]
   Genes: KLMA_70003

18519. symport: beta-D-glucose, H+ [e]<=>[c] (r_1324_6_rvs)
   H+ [cytoplasm] + beta-D-glucose [cytoplasm] => H+ [extracellular] + beta-D-glucose [extracellular]
   Genes: KLMA_70003

18520. symport: beta-D-glucose, H+ [e]<=>[c] (r_1324_7_fwd)
   H+ [extracellular] + beta-D-glucose [extracellular] => H+ [cytoplasm] + beta-D-glucose [cytoplasm]
   Genes: KLMA_80273

18521. symport: beta-D-glucose, H+ [e]<=>[c] (r_1324_7_rvs)
   H+ [cytoplasm] + beta-D-glucose [cytoplasm] => H+ [extracellular] + beta-D-glucose [extracellular]
   Genes: KLMA_80273

18522. symport: beta-D-glucose, H+ [e]<=>[c] (r_1324_8_fwd)
   H+ [extracellular] + beta-D-glucose [extracellular] => H+ [cytoplasm] + beta-D-glucose [cytoplasm]
   Genes: KLMA_50360

18523. symport: beta-D-glucose, H+ [e]<=>[c] (r_1324_8_rvs)
   H+ [cytoplasm] + beta-D-glucose [cytoplasm] => H+ [extracellular] + beta-D-glucose [extracellular]
   Genes: KLMA_50360

18524. symport: beta-D-glucose, H+ [e]<=>[c] (r_1324_9_fwd)
   H+ [extracellular] + beta-D-glucose [extracellular] => H+ [cytoplasm] + beta-D-glucose [cytoplasm]
   Genes: KLMA_50361

18525. symport: beta-D-glucose, H+ [e]<=>[c] (r_1324_9_rvs)
   H+ [cytoplasm] + beta-D-glucose [cytoplasm] => H+ [extracellular] + beta-D-glucose [extracellular]
   Genes: KLMA_50361

18526. diffusion: beta-D-glucose [e]<=>[c] (r_1569_10_fwd)
   beta-D-glucose [extracellular] => beta-D-glucose [cytoplasm]
   Genes: KLMA_50362

18527. diffusion: beta-D-glucose [e]<=>[c] (r_1569_10_rvs)
   beta-D-glucose [cytoplasm] => beta-D-glucose [extracellular]
   Genes: KLMA_50362

18528. diffusion: beta-D-glucose [e]<=>[c] (r_1569_11_fwd)
   beta-D-glucose [extracellular] => beta-D-glucose [cytoplasm]
   Genes: KLMA_20402

18529. diffusion: beta-D-glucose [e]<=>[c] (r_1569_11_rvs)
   beta-D-glucose [cytoplasm] => beta-D-glucose [extracellular]
   Genes: KLMA_20402

18530. diffusion: beta-D-glucose [e]<=>[c] (r_1569_12_fwd)
   beta-D-glucose [extracellular] => beta-D-glucose [cytoplasm]
   Genes: KLMA_20580

18531. diffusion: beta-D-glucose [e]<=>[c] (r_1569_12_rvs)
   beta-D-glucose [cytoplasm] => beta-D-glucose [extracellular]
   Genes: KLMA_20580

18532. diffusion: beta-D-glucose [e]<=>[c] (r_1569_13_fwd)
   beta-D-glucose [extracellular] => beta-D-glucose [cytoplasm]
   Genes: KLMA_70050

18533. diffusion: beta-D-glucose [e]<=>[c] (r_1569_13_rvs)
   beta-D-glucose [cytoplasm] => beta-D-glucose [extracellular]
   Genes: KLMA_70050

18534. diffusion: beta-D-glucose [e]<=>[c] (r_1569_14_fwd)
   beta-D-glucose [extracellular] => beta-D-glucose [cytoplasm]
   Genes: KLMA_20830

18535. diffusion: beta-D-glucose [e]<=>[c] (r_1569_14_rvs)
   beta-D-glucose [cytoplasm] => beta-D-glucose [extracellular]
   Genes: KLMA_20830

18536. diffusion: beta-D-glucose [e]<=>[c] (r_1569_15_fwd)
   beta-D-glucose [extracellular] => beta-D-glucose [cytoplasm]
   Genes: KLMA_30010

18537. diffusion: beta-D-glucose [e]<=>[c] (r_1569_15_rvs)
   beta-D-glucose [cytoplasm] => beta-D-glucose [extracellular]
   Genes: KLMA_30010

18538. diffusion: beta-D-glucose [e]<=>[c] (r_1569_16_fwd)
   beta-D-glucose [extracellular] => beta-D-glucose [cytoplasm]
   Genes: KLMA_30728

18539. diffusion: beta-D-glucose [e]<=>[c] (r_1569_16_rvs)
   beta-D-glucose [cytoplasm] => beta-D-glucose [extracellular]
   Genes: KLMA_30728

18540. diffusion: beta-D-glucose [e]<=>[c] (r_1569_17_fwd)
   beta-D-glucose [extracellular] => beta-D-glucose [cytoplasm]
   Genes: KLMA_80005

18541. diffusion: beta-D-glucose [e]<=>[c] (r_1569_17_rvs)
   beta-D-glucose [cytoplasm] => beta-D-glucose [extracellular]
   Genes: KLMA_80005

18542. diffusion: beta-D-glucose [e]<=>[c] (r_1569_18_fwd)
   beta-D-glucose [extracellular] => beta-D-glucose [cytoplasm]
   Genes: KLMA_20638

18543. diffusion: beta-D-glucose [e]<=>[c] (r_1569_18_rvs)
   beta-D-glucose [cytoplasm] => beta-D-glucose [extracellular]
   Genes: KLMA_20638

18544. diffusion: beta-D-glucose [e]<=>[c] (r_1569_19_fwd)
   beta-D-glucose [extracellular] => beta-D-glucose [cytoplasm]
   Genes: KLMA_50363

18545. diffusion: beta-D-glucose [e]<=>[c] (r_1569_19_rvs)
   beta-D-glucose [cytoplasm] => beta-D-glucose [extracellular]
   Genes: KLMA_50363

18546. diffusion: beta-D-glucose [e]<=>[c] (r_1569_1_fwd)
   beta-D-glucose [extracellular] => beta-D-glucose [cytoplasm]
   Genes: KLMA_10545

18547. diffusion: beta-D-glucose [e]<=>[c] (r_1569_1_rvs)
   beta-D-glucose [cytoplasm] => beta-D-glucose [extracellular]
   Genes: KLMA_10545

18548. diffusion: beta-D-glucose [e]<=>[c] (r_1569_20_fwd)
   beta-D-glucose [extracellular] => beta-D-glucose [cytoplasm]
   Genes: KLMA_50364

18549. diffusion: beta-D-glucose [e]<=>[c] (r_1569_20_rvs)
   beta-D-glucose [cytoplasm] => beta-D-glucose [extracellular]
   Genes: KLMA_50364

18550. diffusion: beta-D-glucose [e]<=>[c] (r_1569_21_fwd)
   beta-D-glucose [extracellular] => beta-D-glucose [cytoplasm]
   Genes: KLMA_60507

18551. diffusion: beta-D-glucose [e]<=>[c] (r_1569_21_rvs)
   beta-D-glucose [cytoplasm] => beta-D-glucose [extracellular]
   Genes: KLMA_60507

18552. diffusion: beta-D-glucose [e]<=>[c] (r_1569_22_fwd)
   beta-D-glucose [extracellular] => beta-D-glucose [cytoplasm]
   Genes: KLMA_30607

18553. diffusion: beta-D-glucose [e]<=>[c] (r_1569_22_rvs)
   beta-D-glucose [cytoplasm] => beta-D-glucose [extracellular]
   Genes: KLMA_30607

18554. diffusion: beta-D-glucose [e]<=>[c] (r_1569_23_fwd)
   beta-D-glucose [extracellular] => beta-D-glucose [cytoplasm]
   Genes: KLMA_60180

18555. diffusion: beta-D-glucose [e]<=>[c] (r_1569_23_rvs)
   beta-D-glucose [cytoplasm] => beta-D-glucose [extracellular]
   Genes: KLMA_60180

18556. diffusion: beta-D-glucose [e]<=>[c] (r_1569_24_fwd)
   beta-D-glucose [extracellular] => beta-D-glucose [cytoplasm]
   Genes: KLMA_40096

18557. diffusion: beta-D-glucose [e]<=>[c] (r_1569_24_rvs)
   beta-D-glucose [cytoplasm] => beta-D-glucose [extracellular]
   Genes: KLMA_40096

18558. diffusion: beta-D-glucose [e]<=>[c] (r_1569_25_fwd)
   beta-D-glucose [extracellular] => beta-D-glucose [cytoplasm]
   Genes: KLMA_20544

18559. diffusion: beta-D-glucose [e]<=>[c] (r_1569_25_rvs)
   beta-D-glucose [cytoplasm] => beta-D-glucose [extracellular]
   Genes: KLMA_20544

18560. diffusion: beta-D-glucose [e]<=>[c] (r_1569_26_fwd)
   beta-D-glucose [extracellular] => beta-D-glucose [cytoplasm]
   Genes: KLMA_70145

18561. diffusion: beta-D-glucose [e]<=>[c] (r_1569_26_rvs)
   beta-D-glucose [cytoplasm] => beta-D-glucose [extracellular]
   Genes: KLMA_70145

18562. diffusion: beta-D-glucose [e]<=>[c] (r_1569_27_fwd)
   beta-D-glucose [extracellular] => beta-D-glucose [cytoplasm]
   Genes: KLMA_80101

18563. diffusion: beta-D-glucose [e]<=>[c] (r_1569_27_rvs)
   beta-D-glucose [cytoplasm] => beta-D-glucose [extracellular]
   Genes: KLMA_80101

18564. diffusion: beta-D-glucose [e]<=>[c] (r_1569_2_fwd)
   beta-D-glucose [extracellular] => beta-D-glucose [cytoplasm]
   Genes: KLMA_10546

18565. diffusion: beta-D-glucose [e]<=>[c] (r_1569_2_rvs)
   beta-D-glucose [cytoplasm] => beta-D-glucose [extracellular]
   Genes: KLMA_10546

18566. diffusion: beta-D-glucose [e]<=>[c] (r_1569_3_fwd)
   beta-D-glucose [extracellular] => beta-D-glucose [cytoplasm]
   Genes: KLMA_10547

18567. diffusion: beta-D-glucose [e]<=>[c] (r_1569_3_rvs)
   beta-D-glucose [cytoplasm] => beta-D-glucose [extracellular]
   Genes: KLMA_10547

18568. diffusion: beta-D-glucose [e]<=>[c] (r_1569_4_fwd)
   beta-D-glucose [extracellular] => beta-D-glucose [cytoplasm]
   Genes: KLMA_50032

18569. diffusion: beta-D-glucose [e]<=>[c] (r_1569_4_rvs)
   beta-D-glucose [cytoplasm] => beta-D-glucose [extracellular]
   Genes: KLMA_50032

18570. diffusion: beta-D-glucose [e]<=>[c] (r_1569_5_fwd)
   beta-D-glucose [extracellular] => beta-D-glucose [cytoplasm]
   Genes: KLMA_80389

18571. diffusion: beta-D-glucose [e]<=>[c] (r_1569_5_rvs)
   beta-D-glucose [cytoplasm] => beta-D-glucose [extracellular]
   Genes: KLMA_80389

18572. diffusion: beta-D-glucose [e]<=>[c] (r_1569_6_fwd)
   beta-D-glucose [extracellular] => beta-D-glucose [cytoplasm]
   Genes: KLMA_70003

18573. diffusion: beta-D-glucose [e]<=>[c] (r_1569_6_rvs)
   beta-D-glucose [cytoplasm] => beta-D-glucose [extracellular]
   Genes: KLMA_70003

18574. diffusion: beta-D-glucose [e]<=>[c] (r_1569_7_fwd)
   beta-D-glucose [extracellular] => beta-D-glucose [cytoplasm]
   Genes: KLMA_80273

18575. diffusion: beta-D-glucose [e]<=>[c] (r_1569_7_rvs)
   beta-D-glucose [cytoplasm] => beta-D-glucose [extracellular]
   Genes: KLMA_80273

18576. diffusion: beta-D-glucose [e]<=>[c] (r_1569_8_fwd)
   beta-D-glucose [extracellular] => beta-D-glucose [cytoplasm]
   Genes: KLMA_50360

18577. diffusion: beta-D-glucose [e]<=>[c] (r_1569_8_rvs)
   beta-D-glucose [cytoplasm] => beta-D-glucose [extracellular]
   Genes: KLMA_50360

18578. diffusion: beta-D-glucose [e]<=>[c] (r_1569_9_fwd)
   beta-D-glucose [extracellular] => beta-D-glucose [cytoplasm]
   Genes: KLMA_50361

18579. diffusion: beta-D-glucose [e]<=>[c] (r_1569_9_rvs)
   beta-D-glucose [cytoplasm] => beta-D-glucose [extracellular]
   Genes: KLMA_50361

18580. symport: cellobiose, H+ [e]<=>[c] (r_1326_10_fwd)
   H+ [extracellular] + cellobiose [extracellular] => H+ [cytoplasm] + cellobiose [cytoplasm]
   Genes: KLMA_20580

18581. symport: cellobiose, H+ [e]<=>[c] (r_1326_10_rvs)
   H+ [cytoplasm] + cellobiose [cytoplasm] => H+ [extracellular] + cellobiose [extracellular]
   Genes: KLMA_20580

18582. symport: cellobiose, H+ [e]<=>[c] (r_1326_11_fwd)
   H+ [extracellular] + cellobiose [extracellular] => H+ [cytoplasm] + cellobiose [cytoplasm]
   Genes: KLMA_20638

18583. symport: cellobiose, H+ [e]<=>[c] (r_1326_11_rvs)
   H+ [cytoplasm] + cellobiose [cytoplasm] => H+ [extracellular] + cellobiose [extracellular]
   Genes: KLMA_20638

18584. symport: cellobiose, H+ [e]<=>[c] (r_1326_12_fwd)
   H+ [extracellular] + cellobiose [extracellular] => H+ [cytoplasm] + cellobiose [cytoplasm]
   Genes: KLMA_50363

18585. symport: cellobiose, H+ [e]<=>[c] (r_1326_12_rvs)
   H+ [cytoplasm] + cellobiose [cytoplasm] => H+ [extracellular] + cellobiose [extracellular]
   Genes: KLMA_50363

18586. symport: cellobiose, H+ [e]<=>[c] (r_1326_13_fwd)
   H+ [extracellular] + cellobiose [extracellular] => H+ [cytoplasm] + cellobiose [cytoplasm]
   Genes: KLMA_50364

18587. symport: cellobiose, H+ [e]<=>[c] (r_1326_13_rvs)
   H+ [cytoplasm] + cellobiose [cytoplasm] => H+ [extracellular] + cellobiose [extracellular]
   Genes: KLMA_50364

18588. symport: cellobiose, H+ [e]<=>[c] (r_1326_14_fwd)
   H+ [extracellular] + cellobiose [extracellular] => H+ [cytoplasm] + cellobiose [cytoplasm]
   Genes: KLMA_60507

18589. symport: cellobiose, H+ [e]<=>[c] (r_1326_14_rvs)
   H+ [cytoplasm] + cellobiose [cytoplasm] => H+ [extracellular] + cellobiose [extracellular]
   Genes: KLMA_60507

18590. symport: cellobiose, H+ [e]<=>[c] (r_1326_15_fwd)
   H+ [extracellular] + cellobiose [extracellular] => H+ [cytoplasm] + cellobiose [cytoplasm]
   Genes: KLMA_80101

18591. symport: cellobiose, H+ [e]<=>[c] (r_1326_15_rvs)
   H+ [cytoplasm] + cellobiose [cytoplasm] => H+ [extracellular] + cellobiose [extracellular]
   Genes: KLMA_80101

18592. symport: cellobiose, H+ [e]<=>[c] (r_1326_1_fwd)
   H+ [extracellular] + cellobiose [extracellular] => H+ [cytoplasm] + cellobiose [cytoplasm]
   Genes: KLMA_10545

18593. symport: cellobiose, H+ [e]<=>[c] (r_1326_1_rvs)
   H+ [cytoplasm] + cellobiose [cytoplasm] => H+ [extracellular] + cellobiose [extracellular]
   Genes: KLMA_10545

18594. symport: cellobiose, H+ [e]<=>[c] (r_1326_2_fwd)
   H+ [extracellular] + cellobiose [extracellular] => H+ [cytoplasm] + cellobiose [cytoplasm]
   Genes: KLMA_10546

18595. symport: cellobiose, H+ [e]<=>[c] (r_1326_2_rvs)
   H+ [cytoplasm] + cellobiose [cytoplasm] => H+ [extracellular] + cellobiose [extracellular]
   Genes: KLMA_10546

18596. symport: cellobiose, H+ [e]<=>[c] (r_1326_3_fwd)
   H+ [extracellular] + cellobiose [extracellular] => H+ [cytoplasm] + cellobiose [cytoplasm]
   Genes: KLMA_10547

18597. symport: cellobiose, H+ [e]<=>[c] (r_1326_3_rvs)
   H+ [cytoplasm] + cellobiose [cytoplasm] => H+ [extracellular] + cellobiose [extracellular]
   Genes: KLMA_10547

18598. symport: cellobiose, H+ [e]<=>[c] (r_1326_4_fwd)
   H+ [extracellular] + cellobiose [extracellular] => H+ [cytoplasm] + cellobiose [cytoplasm]
   Genes: KLMA_50032

18599. symport: cellobiose, H+ [e]<=>[c] (r_1326_4_rvs)
   H+ [cytoplasm] + cellobiose [cytoplasm] => H+ [extracellular] + cellobiose [extracellular]
   Genes: KLMA_50032

18600. symport: cellobiose, H+ [e]<=>[c] (r_1326_5_fwd)
   H+ [extracellular] + cellobiose [extracellular] => H+ [cytoplasm] + cellobiose [cytoplasm]
   Genes: KLMA_80389

18601. symport: cellobiose, H+ [e]<=>[c] (r_1326_5_rvs)
   H+ [cytoplasm] + cellobiose [cytoplasm] => H+ [extracellular] + cellobiose [extracellular]
   Genes: KLMA_80389

18602. symport: cellobiose, H+ [e]<=>[c] (r_1326_6_fwd)
   H+ [extracellular] + cellobiose [extracellular] => H+ [cytoplasm] + cellobiose [cytoplasm]
   Genes: KLMA_70003

18603. symport: cellobiose, H+ [e]<=>[c] (r_1326_6_rvs)
   H+ [cytoplasm] + cellobiose [cytoplasm] => H+ [extracellular] + cellobiose [extracellular]
   Genes: KLMA_70003

18604. symport: cellobiose, H+ [e]<=>[c] (r_1326_7_fwd)
   H+ [extracellular] + cellobiose [extracellular] => H+ [cytoplasm] + cellobiose [cytoplasm]
   Genes: KLMA_50360

18605. symport: cellobiose, H+ [e]<=>[c] (r_1326_7_rvs)
   H+ [cytoplasm] + cellobiose [cytoplasm] => H+ [extracellular] + cellobiose [extracellular]
   Genes: KLMA_50360

18606. symport: cellobiose, H+ [e]<=>[c] (r_1326_8_fwd)
   H+ [extracellular] + cellobiose [extracellular] => H+ [cytoplasm] + cellobiose [cytoplasm]
   Genes: KLMA_50361

18607. symport: cellobiose, H+ [e]<=>[c] (r_1326_8_rvs)
   H+ [cytoplasm] + cellobiose [cytoplasm] => H+ [extracellular] + cellobiose [extracellular]
   Genes: KLMA_50361

18608. symport: cellobiose, H+ [e]<=>[c] (r_1326_9_fwd)
   H+ [extracellular] + cellobiose [extracellular] => H+ [cytoplasm] + cellobiose [cytoplasm]
   Genes: KLMA_50362

18609. symport: cellobiose, H+ [e]<=>[c] (r_1326_9_rvs)
   H+ [cytoplasm] + cellobiose [cytoplasm] => H+ [extracellular] + cellobiose [extracellular]
   Genes: KLMA_50362

18610. symport: D-arabinose, H+ [e]<=>[c] (r_1331_10_fwd)
   H+ [extracellular] + D-arabinose [extracellular] => H+ [cytoplasm] + D-arabinose [cytoplasm]
   Genes: KLMA_50362

18611. symport: D-arabinose, H+ [e]<=>[c] (r_1331_10_rvs)
   H+ [cytoplasm] + D-arabinose [cytoplasm] => H+ [extracellular] + D-arabinose [extracellular]
   Genes: KLMA_50362

18612. symport: D-arabinose, H+ [e]<=>[c] (r_1331_11_fwd)
   H+ [extracellular] + D-arabinose [extracellular] => H+ [cytoplasm] + D-arabinose [cytoplasm]
   Genes: KLMA_20402

18613. symport: D-arabinose, H+ [e]<=>[c] (r_1331_11_rvs)
   H+ [cytoplasm] + D-arabinose [cytoplasm] => H+ [extracellular] + D-arabinose [extracellular]
   Genes: KLMA_20402

18614. symport: D-arabinose, H+ [e]<=>[c] (r_1331_12_fwd)
   H+ [extracellular] + D-arabinose [extracellular] => H+ [cytoplasm] + D-arabinose [cytoplasm]
   Genes: KLMA_20580

18615. symport: D-arabinose, H+ [e]<=>[c] (r_1331_12_rvs)
   H+ [cytoplasm] + D-arabinose [cytoplasm] => H+ [extracellular] + D-arabinose [extracellular]
   Genes: KLMA_20580

18616. symport: D-arabinose, H+ [e]<=>[c] (r_1331_13_fwd)
   H+ [extracellular] + D-arabinose [extracellular] => H+ [cytoplasm] + D-arabinose [cytoplasm]
   Genes: KLMA_70050

18617. symport: D-arabinose, H+ [e]<=>[c] (r_1331_13_rvs)
   H+ [cytoplasm] + D-arabinose [cytoplasm] => H+ [extracellular] + D-arabinose [extracellular]
   Genes: KLMA_70050

18618. symport: D-arabinose, H+ [e]<=>[c] (r_1331_14_fwd)
   H+ [extracellular] + D-arabinose [extracellular] => H+ [cytoplasm] + D-arabinose [cytoplasm]
   Genes: KLMA_20830

18619. symport: D-arabinose, H+ [e]<=>[c] (r_1331_14_rvs)
   H+ [cytoplasm] + D-arabinose [cytoplasm] => H+ [extracellular] + D-arabinose [extracellular]
   Genes: KLMA_20830

18620. symport: D-arabinose, H+ [e]<=>[c] (r_1331_15_fwd)
   H+ [extracellular] + D-arabinose [extracellular] => H+ [cytoplasm] + D-arabinose [cytoplasm]
   Genes: KLMA_30010

18621. symport: D-arabinose, H+ [e]<=>[c] (r_1331_15_rvs)
   H+ [cytoplasm] + D-arabinose [cytoplasm] => H+ [extracellular] + D-arabinose [extracellular]
   Genes: KLMA_30010

18622. symport: D-arabinose, H+ [e]<=>[c] (r_1331_16_fwd)
   H+ [extracellular] + D-arabinose [extracellular] => H+ [cytoplasm] + D-arabinose [cytoplasm]
   Genes: KLMA_30728

18623. symport: D-arabinose, H+ [e]<=>[c] (r_1331_16_rvs)
   H+ [cytoplasm] + D-arabinose [cytoplasm] => H+ [extracellular] + D-arabinose [extracellular]
   Genes: KLMA_30728

18624. symport: D-arabinose, H+ [e]<=>[c] (r_1331_17_fwd)
   H+ [extracellular] + D-arabinose [extracellular] => H+ [cytoplasm] + D-arabinose [cytoplasm]
   Genes: KLMA_80005

18625. symport: D-arabinose, H+ [e]<=>[c] (r_1331_17_rvs)
   H+ [cytoplasm] + D-arabinose [cytoplasm] => H+ [extracellular] + D-arabinose [extracellular]
   Genes: KLMA_80005

18626. symport: D-arabinose, H+ [e]<=>[c] (r_1331_18_fwd)
   H+ [extracellular] + D-arabinose [extracellular] => H+ [cytoplasm] + D-arabinose [cytoplasm]
   Genes: KLMA_20638

18627. symport: D-arabinose, H+ [e]<=>[c] (r_1331_18_rvs)
   H+ [cytoplasm] + D-arabinose [cytoplasm] => H+ [extracellular] + D-arabinose [extracellular]
   Genes: KLMA_20638

18628. symport: D-arabinose, H+ [e]<=>[c] (r_1331_19_fwd)
   H+ [extracellular] + D-arabinose [extracellular] => H+ [cytoplasm] + D-arabinose [cytoplasm]
   Genes: KLMA_50363

18629. symport: D-arabinose, H+ [e]<=>[c] (r_1331_19_rvs)
   H+ [cytoplasm] + D-arabinose [cytoplasm] => H+ [extracellular] + D-arabinose [extracellular]
   Genes: KLMA_50363

18630. symport: D-arabinose, H+ [e]<=>[c] (r_1331_1_fwd)
   H+ [extracellular] + D-arabinose [extracellular] => H+ [cytoplasm] + D-arabinose [cytoplasm]
   Genes: KLMA_10545

18631. symport: D-arabinose, H+ [e]<=>[c] (r_1331_1_rvs)
   H+ [cytoplasm] + D-arabinose [cytoplasm] => H+ [extracellular] + D-arabinose [extracellular]
   Genes: KLMA_10545

18632. symport: D-arabinose, H+ [e]<=>[c] (r_1331_20_fwd)
   H+ [extracellular] + D-arabinose [extracellular] => H+ [cytoplasm] + D-arabinose [cytoplasm]
   Genes: KLMA_50364

18633. symport: D-arabinose, H+ [e]<=>[c] (r_1331_20_rvs)
   H+ [cytoplasm] + D-arabinose [cytoplasm] => H+ [extracellular] + D-arabinose [extracellular]
   Genes: KLMA_50364

18634. symport: D-arabinose, H+ [e]<=>[c] (r_1331_21_fwd)
   H+ [extracellular] + D-arabinose [extracellular] => H+ [cytoplasm] + D-arabinose [cytoplasm]
   Genes: KLMA_60507

18635. symport: D-arabinose, H+ [e]<=>[c] (r_1331_21_rvs)
   H+ [cytoplasm] + D-arabinose [cytoplasm] => H+ [extracellular] + D-arabinose [extracellular]
   Genes: KLMA_60507

18636. symport: D-arabinose, H+ [e]<=>[c] (r_1331_22_fwd)
   H+ [extracellular] + D-arabinose [extracellular] => H+ [cytoplasm] + D-arabinose [cytoplasm]
   Genes: KLMA_30607

18637. symport: D-arabinose, H+ [e]<=>[c] (r_1331_22_rvs)
   H+ [cytoplasm] + D-arabinose [cytoplasm] => H+ [extracellular] + D-arabinose [extracellular]
   Genes: KLMA_30607

18638. symport: D-arabinose, H+ [e]<=>[c] (r_1331_23_fwd)
   H+ [extracellular] + D-arabinose [extracellular] => H+ [cytoplasm] + D-arabinose [cytoplasm]
   Genes: KLMA_60180

18639. symport: D-arabinose, H+ [e]<=>[c] (r_1331_23_rvs)
   H+ [cytoplasm] + D-arabinose [cytoplasm] => H+ [extracellular] + D-arabinose [extracellular]
   Genes: KLMA_60180

18640. symport: D-arabinose, H+ [e]<=>[c] (r_1331_24_fwd)
   H+ [extracellular] + D-arabinose [extracellular] => H+ [cytoplasm] + D-arabinose [cytoplasm]
   Genes: KLMA_70145

18641. symport: D-arabinose, H+ [e]<=>[c] (r_1331_24_rvs)
   H+ [cytoplasm] + D-arabinose [cytoplasm] => H+ [extracellular] + D-arabinose [extracellular]
   Genes: KLMA_70145

18642. symport: D-arabinose, H+ [e]<=>[c] (r_1331_25_fwd)
   H+ [extracellular] + D-arabinose [extracellular] => H+ [cytoplasm] + D-arabinose [cytoplasm]
   Genes: KLMA_80101

18643. symport: D-arabinose, H+ [e]<=>[c] (r_1331_25_rvs)
   H+ [cytoplasm] + D-arabinose [cytoplasm] => H+ [extracellular] + D-arabinose [extracellular]
   Genes: KLMA_80101

18644. symport: D-arabinose, H+ [e]<=>[c] (r_1331_2_fwd)
   H+ [extracellular] + D-arabinose [extracellular] => H+ [cytoplasm] + D-arabinose [cytoplasm]
   Genes: KLMA_10546

18645. symport: D-arabinose, H+ [e]<=>[c] (r_1331_2_rvs)
   H+ [cytoplasm] + D-arabinose [cytoplasm] => H+ [extracellular] + D-arabinose [extracellular]
   Genes: KLMA_10546

18646. symport: D-arabinose, H+ [e]<=>[c] (r_1331_3_fwd)
   H+ [extracellular] + D-arabinose [extracellular] => H+ [cytoplasm] + D-arabinose [cytoplasm]
   Genes: KLMA_10547

18647. symport: D-arabinose, H+ [e]<=>[c] (r_1331_3_rvs)
   H+ [cytoplasm] + D-arabinose [cytoplasm] => H+ [extracellular] + D-arabinose [extracellular]
   Genes: KLMA_10547

18648. symport: D-arabinose, H+ [e]<=>[c] (r_1331_4_fwd)
   H+ [extracellular] + D-arabinose [extracellular] => H+ [cytoplasm] + D-arabinose [cytoplasm]
   Genes: KLMA_50032

18649. symport: D-arabinose, H+ [e]<=>[c] (r_1331_4_rvs)
   H+ [cytoplasm] + D-arabinose [cytoplasm] => H+ [extracellular] + D-arabinose [extracellular]
   Genes: KLMA_50032

18650. symport: D-arabinose, H+ [e]<=>[c] (r_1331_5_fwd)
   H+ [extracellular] + D-arabinose [extracellular] => H+ [cytoplasm] + D-arabinose [cytoplasm]
   Genes: KLMA_80389

18651. symport: D-arabinose, H+ [e]<=>[c] (r_1331_5_rvs)
   H+ [cytoplasm] + D-arabinose [cytoplasm] => H+ [extracellular] + D-arabinose [extracellular]
   Genes: KLMA_80389

18652. symport: D-arabinose, H+ [e]<=>[c] (r_1331_6_fwd)
   H+ [extracellular] + D-arabinose [extracellular] => H+ [cytoplasm] + D-arabinose [cytoplasm]
   Genes: KLMA_70003

18653. symport: D-arabinose, H+ [e]<=>[c] (r_1331_6_rvs)
   H+ [cytoplasm] + D-arabinose [cytoplasm] => H+ [extracellular] + D-arabinose [extracellular]
   Genes: KLMA_70003

18654. symport: D-arabinose, H+ [e]<=>[c] (r_1331_7_fwd)
   H+ [extracellular] + D-arabinose [extracellular] => H+ [cytoplasm] + D-arabinose [cytoplasm]
   Genes: KLMA_80273

18655. symport: D-arabinose, H+ [e]<=>[c] (r_1331_7_rvs)
   H+ [cytoplasm] + D-arabinose [cytoplasm] => H+ [extracellular] + D-arabinose [extracellular]
   Genes: KLMA_80273

18656. symport: D-arabinose, H+ [e]<=>[c] (r_1331_8_fwd)
   H+ [extracellular] + D-arabinose [extracellular] => H+ [cytoplasm] + D-arabinose [cytoplasm]
   Genes: KLMA_50360

18657. symport: D-arabinose, H+ [e]<=>[c] (r_1331_8_rvs)
   H+ [cytoplasm] + D-arabinose [cytoplasm] => H+ [extracellular] + D-arabinose [extracellular]
   Genes: KLMA_50360

18658. symport: D-arabinose, H+ [e]<=>[c] (r_1331_9_fwd)
   H+ [extracellular] + D-arabinose [extracellular] => H+ [cytoplasm] + D-arabinose [cytoplasm]
   Genes: KLMA_50361

18659. symport: D-arabinose, H+ [e]<=>[c] (r_1331_9_rvs)
   H+ [cytoplasm] + D-arabinose [cytoplasm] => H+ [extracellular] + D-arabinose [extracellular]
   Genes: KLMA_50361

18660. symport: D-galactose, H+ [e]<=>[c] (r_1335_10_fwd)
   H+ [extracellular] + D-galactose [extracellular] => H+ [cytoplasm] + D-galactose [cytoplasm]
   Genes: KLMA_50362

18661. symport: D-galactose, H+ [e]<=>[c] (r_1335_10_rvs)
   H+ [cytoplasm] + D-galactose [cytoplasm] => H+ [extracellular] + D-galactose [extracellular]
   Genes: KLMA_50362

18662. symport: D-galactose, H+ [e]<=>[c] (r_1335_11_fwd)
   H+ [extracellular] + D-galactose [extracellular] => H+ [cytoplasm] + D-galactose [cytoplasm]
   Genes: KLMA_20402

18663. symport: D-galactose, H+ [e]<=>[c] (r_1335_11_rvs)
   H+ [cytoplasm] + D-galactose [cytoplasm] => H+ [extracellular] + D-galactose [extracellular]
   Genes: KLMA_20402

18664. symport: D-galactose, H+ [e]<=>[c] (r_1335_12_fwd)
   H+ [extracellular] + D-galactose [extracellular] => H+ [cytoplasm] + D-galactose [cytoplasm]
   Genes: KLMA_20580

18665. symport: D-galactose, H+ [e]<=>[c] (r_1335_12_rvs)
   H+ [cytoplasm] + D-galactose [cytoplasm] => H+ [extracellular] + D-galactose [extracellular]
   Genes: KLMA_20580

18666. symport: D-galactose, H+ [e]<=>[c] (r_1335_13_fwd)
   H+ [extracellular] + D-galactose [extracellular] => H+ [cytoplasm] + D-galactose [cytoplasm]
   Genes: KLMA_70050

18667. symport: D-galactose, H+ [e]<=>[c] (r_1335_13_rvs)
   H+ [cytoplasm] + D-galactose [cytoplasm] => H+ [extracellular] + D-galactose [extracellular]
   Genes: KLMA_70050

18668. symport: D-galactose, H+ [e]<=>[c] (r_1335_14_fwd)
   H+ [extracellular] + D-galactose [extracellular] => H+ [cytoplasm] + D-galactose [cytoplasm]
   Genes: KLMA_20830

18669. symport: D-galactose, H+ [e]<=>[c] (r_1335_14_rvs)
   H+ [cytoplasm] + D-galactose [cytoplasm] => H+ [extracellular] + D-galactose [extracellular]
   Genes: KLMA_20830

18670. symport: D-galactose, H+ [e]<=>[c] (r_1335_15_fwd)
   H+ [extracellular] + D-galactose [extracellular] => H+ [cytoplasm] + D-galactose [cytoplasm]
   Genes: KLMA_30010

18671. symport: D-galactose, H+ [e]<=>[c] (r_1335_15_rvs)
   H+ [cytoplasm] + D-galactose [cytoplasm] => H+ [extracellular] + D-galactose [extracellular]
   Genes: KLMA_30010

18672. symport: D-galactose, H+ [e]<=>[c] (r_1335_16_fwd)
   H+ [extracellular] + D-galactose [extracellular] => H+ [cytoplasm] + D-galactose [cytoplasm]
   Genes: KLMA_30728

18673. symport: D-galactose, H+ [e]<=>[c] (r_1335_16_rvs)
   H+ [cytoplasm] + D-galactose [cytoplasm] => H+ [extracellular] + D-galactose [extracellular]
   Genes: KLMA_30728

18674. symport: D-galactose, H+ [e]<=>[c] (r_1335_17_fwd)
   H+ [extracellular] + D-galactose [extracellular] => H+ [cytoplasm] + D-galactose [cytoplasm]
   Genes: KLMA_80005

18675. symport: D-galactose, H+ [e]<=>[c] (r_1335_17_rvs)
   H+ [cytoplasm] + D-galactose [cytoplasm] => H+ [extracellular] + D-galactose [extracellular]
   Genes: KLMA_80005

18676. symport: D-galactose, H+ [e]<=>[c] (r_1335_18_fwd)
   H+ [extracellular] + D-galactose [extracellular] => H+ [cytoplasm] + D-galactose [cytoplasm]
   Genes: KLMA_20638

18677. symport: D-galactose, H+ [e]<=>[c] (r_1335_18_rvs)
   H+ [cytoplasm] + D-galactose [cytoplasm] => H+ [extracellular] + D-galactose [extracellular]
   Genes: KLMA_20638

18678. symport: D-galactose, H+ [e]<=>[c] (r_1335_19_fwd)
   H+ [extracellular] + D-galactose [extracellular] => H+ [cytoplasm] + D-galactose [cytoplasm]
   Genes: KLMA_50363

18679. symport: D-galactose, H+ [e]<=>[c] (r_1335_19_rvs)
   H+ [cytoplasm] + D-galactose [cytoplasm] => H+ [extracellular] + D-galactose [extracellular]
   Genes: KLMA_50363

18680. symport: D-galactose, H+ [e]<=>[c] (r_1335_1_fwd)
   H+ [extracellular] + D-galactose [extracellular] => H+ [cytoplasm] + D-galactose [cytoplasm]
   Genes: KLMA_10545

18681. symport: D-galactose, H+ [e]<=>[c] (r_1335_1_rvs)
   H+ [cytoplasm] + D-galactose [cytoplasm] => H+ [extracellular] + D-galactose [extracellular]
   Genes: KLMA_10545

18682. symport: D-galactose, H+ [e]<=>[c] (r_1335_20_fwd)
   H+ [extracellular] + D-galactose [extracellular] => H+ [cytoplasm] + D-galactose [cytoplasm]
   Genes: KLMA_50364

18683. symport: D-galactose, H+ [e]<=>[c] (r_1335_20_rvs)
   H+ [cytoplasm] + D-galactose [cytoplasm] => H+ [extracellular] + D-galactose [extracellular]
   Genes: KLMA_50364

18684. symport: D-galactose, H+ [e]<=>[c] (r_1335_21_fwd)
   H+ [extracellular] + D-galactose [extracellular] => H+ [cytoplasm] + D-galactose [cytoplasm]
   Genes: KLMA_60507

18685. symport: D-galactose, H+ [e]<=>[c] (r_1335_21_rvs)
   H+ [cytoplasm] + D-galactose [cytoplasm] => H+ [extracellular] + D-galactose [extracellular]
   Genes: KLMA_60507

18686. symport: D-galactose, H+ [e]<=>[c] (r_1335_22_fwd)
   H+ [extracellular] + D-galactose [extracellular] => H+ [cytoplasm] + D-galactose [cytoplasm]
   Genes: KLMA_30607

18687. symport: D-galactose, H+ [e]<=>[c] (r_1335_22_rvs)
   H+ [cytoplasm] + D-galactose [cytoplasm] => H+ [extracellular] + D-galactose [extracellular]
   Genes: KLMA_30607

18688. symport: D-galactose, H+ [e]<=>[c] (r_1335_23_fwd)
   H+ [extracellular] + D-galactose [extracellular] => H+ [cytoplasm] + D-galactose [cytoplasm]
   Genes: KLMA_60180

18689. symport: D-galactose, H+ [e]<=>[c] (r_1335_23_rvs)
   H+ [cytoplasm] + D-galactose [cytoplasm] => H+ [extracellular] + D-galactose [extracellular]
   Genes: KLMA_60180

18690. symport: D-galactose, H+ [e]<=>[c] (r_1335_24_fwd)
   H+ [extracellular] + D-galactose [extracellular] => H+ [cytoplasm] + D-galactose [cytoplasm]
   Genes: KLMA_70145

18691. symport: D-galactose, H+ [e]<=>[c] (r_1335_24_rvs)
   H+ [cytoplasm] + D-galactose [cytoplasm] => H+ [extracellular] + D-galactose [extracellular]
   Genes: KLMA_70145

18692. symport: D-galactose, H+ [e]<=>[c] (r_1335_25_fwd)
   H+ [extracellular] + D-galactose [extracellular] => H+ [cytoplasm] + D-galactose [cytoplasm]
   Genes: KLMA_80101

18693. symport: D-galactose, H+ [e]<=>[c] (r_1335_25_rvs)
   H+ [cytoplasm] + D-galactose [cytoplasm] => H+ [extracellular] + D-galactose [extracellular]
   Genes: KLMA_80101

18694. symport: D-galactose, H+ [e]<=>[c] (r_1335_2_fwd)
   H+ [extracellular] + D-galactose [extracellular] => H+ [cytoplasm] + D-galactose [cytoplasm]
   Genes: KLMA_10546

18695. symport: D-galactose, H+ [e]<=>[c] (r_1335_2_rvs)
   H+ [cytoplasm] + D-galactose [cytoplasm] => H+ [extracellular] + D-galactose [extracellular]
   Genes: KLMA_10546

18696. symport: D-galactose, H+ [e]<=>[c] (r_1335_3_fwd)
   H+ [extracellular] + D-galactose [extracellular] => H+ [cytoplasm] + D-galactose [cytoplasm]
   Genes: KLMA_10547

18697. symport: D-galactose, H+ [e]<=>[c] (r_1335_3_rvs)
   H+ [cytoplasm] + D-galactose [cytoplasm] => H+ [extracellular] + D-galactose [extracellular]
   Genes: KLMA_10547

18698. symport: D-galactose, H+ [e]<=>[c] (r_1335_4_fwd)
   H+ [extracellular] + D-galactose [extracellular] => H+ [cytoplasm] + D-galactose [cytoplasm]
   Genes: KLMA_50032

18699. symport: D-galactose, H+ [e]<=>[c] (r_1335_4_rvs)
   H+ [cytoplasm] + D-galactose [cytoplasm] => H+ [extracellular] + D-galactose [extracellular]
   Genes: KLMA_50032

18700. symport: D-galactose, H+ [e]<=>[c] (r_1335_5_fwd)
   H+ [extracellular] + D-galactose [extracellular] => H+ [cytoplasm] + D-galactose [cytoplasm]
   Genes: KLMA_80389

18701. symport: D-galactose, H+ [e]<=>[c] (r_1335_5_rvs)
   H+ [cytoplasm] + D-galactose [cytoplasm] => H+ [extracellular] + D-galactose [extracellular]
   Genes: KLMA_80389

18702. symport: D-galactose, H+ [e]<=>[c] (r_1335_6_fwd)
   H+ [extracellular] + D-galactose [extracellular] => H+ [cytoplasm] + D-galactose [cytoplasm]
   Genes: KLMA_70003

18703. symport: D-galactose, H+ [e]<=>[c] (r_1335_6_rvs)
   H+ [cytoplasm] + D-galactose [cytoplasm] => H+ [extracellular] + D-galactose [extracellular]
   Genes: KLMA_70003

18704. symport: D-galactose, H+ [e]<=>[c] (r_1335_7_fwd)
   H+ [extracellular] + D-galactose [extracellular] => H+ [cytoplasm] + D-galactose [cytoplasm]
   Genes: KLMA_80273

18705. symport: D-galactose, H+ [e]<=>[c] (r_1335_7_rvs)
   H+ [cytoplasm] + D-galactose [cytoplasm] => H+ [extracellular] + D-galactose [extracellular]
   Genes: KLMA_80273

18706. symport: D-galactose, H+ [e]<=>[c] (r_1335_8_fwd)
   H+ [extracellular] + D-galactose [extracellular] => H+ [cytoplasm] + D-galactose [cytoplasm]
   Genes: KLMA_50360

18707. symport: D-galactose, H+ [e]<=>[c] (r_1335_8_rvs)
   H+ [cytoplasm] + D-galactose [cytoplasm] => H+ [extracellular] + D-galactose [extracellular]
   Genes: KLMA_50360

18708. symport: D-galactose, H+ [e]<=>[c] (r_1335_9_fwd)
   H+ [extracellular] + D-galactose [extracellular] => H+ [cytoplasm] + D-galactose [cytoplasm]
   Genes: KLMA_50361

18709. symport: D-galactose, H+ [e]<=>[c] (r_1335_9_rvs)
   H+ [cytoplasm] + D-galactose [cytoplasm] => H+ [extracellular] + D-galactose [extracellular]
   Genes: KLMA_50361

18710. diffusion: D-galactose [e]<=>[c] (r_1586_10_fwd)
   D-galactose [extracellular] => D-galactose [cytoplasm]
   Genes: KLMA_50362

18711. diffusion: D-galactose [e]<=>[c] (r_1586_10_rvs)
   D-galactose [cytoplasm] => D-galactose [extracellular]
   Genes: KLMA_50362

18712. diffusion: D-galactose [e]<=>[c] (r_1586_11_fwd)
   D-galactose [extracellular] => D-galactose [cytoplasm]
   Genes: KLMA_20402

18713. diffusion: D-galactose [e]<=>[c] (r_1586_11_rvs)
   D-galactose [cytoplasm] => D-galactose [extracellular]
   Genes: KLMA_20402

18714. diffusion: D-galactose [e]<=>[c] (r_1586_12_fwd)
   D-galactose [extracellular] => D-galactose [cytoplasm]
   Genes: KLMA_20580

18715. diffusion: D-galactose [e]<=>[c] (r_1586_12_rvs)
   D-galactose [cytoplasm] => D-galactose [extracellular]
   Genes: KLMA_20580

18716. diffusion: D-galactose [e]<=>[c] (r_1586_13_fwd)
   D-galactose [extracellular] => D-galactose [cytoplasm]
   Genes: KLMA_70050

18717. diffusion: D-galactose [e]<=>[c] (r_1586_13_rvs)
   D-galactose [cytoplasm] => D-galactose [extracellular]
   Genes: KLMA_70050

18718. diffusion: D-galactose [e]<=>[c] (r_1586_14_fwd)
   D-galactose [extracellular] => D-galactose [cytoplasm]
   Genes: KLMA_20830

18719. diffusion: D-galactose [e]<=>[c] (r_1586_14_rvs)
   D-galactose [cytoplasm] => D-galactose [extracellular]
   Genes: KLMA_20830

18720. diffusion: D-galactose [e]<=>[c] (r_1586_15_fwd)
   D-galactose [extracellular] => D-galactose [cytoplasm]
   Genes: KLMA_30010

18721. diffusion: D-galactose [e]<=>[c] (r_1586_15_rvs)
   D-galactose [cytoplasm] => D-galactose [extracellular]
   Genes: KLMA_30010

18722. diffusion: D-galactose [e]<=>[c] (r_1586_16_fwd)
   D-galactose [extracellular] => D-galactose [cytoplasm]
   Genes: KLMA_30728

18723. diffusion: D-galactose [e]<=>[c] (r_1586_16_rvs)
   D-galactose [cytoplasm] => D-galactose [extracellular]
   Genes: KLMA_30728

18724. diffusion: D-galactose [e]<=>[c] (r_1586_17_fwd)
   D-galactose [extracellular] => D-galactose [cytoplasm]
   Genes: KLMA_80005

18725. diffusion: D-galactose [e]<=>[c] (r_1586_17_rvs)
   D-galactose [cytoplasm] => D-galactose [extracellular]
   Genes: KLMA_80005

18726. diffusion: D-galactose [e]<=>[c] (r_1586_18_fwd)
   D-galactose [extracellular] => D-galactose [cytoplasm]
   Genes: KLMA_20638

18727. diffusion: D-galactose [e]<=>[c] (r_1586_18_rvs)
   D-galactose [cytoplasm] => D-galactose [extracellular]
   Genes: KLMA_20638

18728. diffusion: D-galactose [e]<=>[c] (r_1586_19_fwd)
   D-galactose [extracellular] => D-galactose [cytoplasm]
   Genes: KLMA_50363